One subsystem of AGORA 1.03 Edwardsiella tarda ATCC 23685, a genome-scale metabolic model of Edwardsiella tarda ATCC 23685: 7 reactions and 6 genes.

1. 4-amino-5-hydroxymethyl-2-methylpyrimidine synthetase
   5-amino-1-(5-phospho-D-ribosyl)imidazole + Water -> 4-Amino-5-hydroxymethyl-2-methylpyrimidine + glycolaldehyde + 0.5 O2 + hydrogenphosphate  (cytosol)
   Genes: 500638.3.peg.9

2. hydroxymethylpyrimidine kinase (ATP), EC 2.7.1.49
   4-Amino-5-hydroxymethyl-2-methylpyrimidine + ATP -> 4-Amino-2-methyl-5-phosphomethylpyrimidine + ADP + proton  (cytosol)
   Genes: 500638.3.peg.2023

3. phosphomethylpyrimidine kinase, EC 2.7.4.7
   4-Amino-2-methyl-5-phosphomethylpyrimidine + ATP -> 2-Methyl-4-amino-5-hydroxymethylpyrimidine diphosphate + ADP  (cytosol)
   Genes: 500638.3.peg.2023

4. thiamine-phosphate diphosphorylase, EC 2.5.1.3
   2-Methyl-4-amino-5-hydroxymethylpyrimidine diphosphate + 4-Methyl-5-(2-phosphoethyl)-thiazole + proton -> Diphosphate + Thiamin monophosphate  (cytosol)
   Genes: 500638.3.peg.1006

5. thiamine-phosphate kinase, EC 2.7.4.16
   ATP + Thiamin monophosphate -> ADP + Thiamine diphosphate  (cytosol)
   Genes: 500638.3.peg.1472

6. hydroxyethylthiazole kinase, EC 2.7.1.50
   4-Methyl-5-(2-hydroxyethyl)-thiazole + ATP -> 4-Methyl-5-(2-phosphoethyl)-thiazole + ADP + proton  (cytosol)
   Genes: 500638.3.peg.3227

7. thiamine kinase, EC 2.7.1.89
   ATP + Thiamin -> ADP + proton + Thiamin monophosphate  (cytosol)
   Genes: 500638.3.peg.2586

Genes: 500638.3.peg.9, 500638.3.peg.3227, 500638.3.peg.2023, 500638.3.peg.2586, 500638.3.peg.1472, 500638.3.peg.1006

Subsystem: Thiamine metabolism